Pathway: Cysteine and methionine metabolism - Listeria monocytogenes EGD (serotype 1/2a)
KEGG pathway lmod00270
Organism: Listeria monocytogenes EGD (serotype 1/2a) (Prokaryotes > Bacteria > Bacilli > Listeria)
Genes are placed on KEGG's reference pathway by orthology. The organism may not use every step.
Class: Metabolism > Amino acid metabolism

Cysteine biosynthesis, serine => cysteine (module M00021, complete in this genome)
(1) L-Serine <=> O-Acetyl-L-serine. L-Serine + Acetyl-CoA <=> O-Acetyl-L-serine + CoA (R00586, EC 2.3.1.30). Catalysed by serine O-acetyltransferase: cysE (LMON_0239).
(2) O-Acetyl-L-serine + Hydrogen sulfide => L-Cysteine. O-Acetyl-L-serine + Hydrogen sulfide <=> L-Cysteine + Acetate (R00897, EC 2.5.1.47). Catalysed by cysteine synthase: cysK (LMON_0221).

Methionine biosynthesis, aspartate => homoserine => methionine (module M00017, partly present)
(1) L-Aspartate => 4-Phospho-L-aspartate. Reaction R00480. No gene is listed for this step.
(2) 4-Phospho-L-aspartate => L-Aspartate 4-semialdehyde. L-Aspartate 4-semialdehyde + Orthophosphate + NADP+ <=> 4-Phospho-L-aspartate + NADPH + H+ (R02291, EC 1.2.1.11). Catalysed by aspartate-semialdehyde dehydrogenase: LMON_1500.
(3) L-Aspartate 4-semialdehyde <=> L-Homoserine. L-Homoserine + NAD+ <=> L-Aspartate 4-semialdehyde + NADH + H+ (R01773, EC 1.1.1.3). Catalysed by homoserine dehydrogenase: hom (LMON_2562). Alternatively: L-Homoserine + NADP+ <=> L-Aspartate 4-semialdehyde + NADPH + H+ (R01775, EC 1.1.1.3). Catalysed by homoserine dehydrogenase: hom.
(4) L-Homoserine <=> O-Succinyl-L-homoserine. Succinyl-CoA + L-Homoserine <=> CoA + O-Succinyl-L-homoserine (R01777, EC 2.3.1.46). Catalysed by homoserine O-acetyltransferase/O-succinyltransferase: metX (LMON_0594).
(5) O-Succinyl-L-homoserine => L-Cystathionine. O-Succinyl-L-homoserine + L-Cysteine <=> L-Cystathionine + Succinate (R03260, EC 2.5.1.48). Catalysed by cystathionine gamma-synthase: LMON_1747.
(6) From the product of step 3: L-Homoserine => O-Phospho-L-homoserine. ATP + L-Homoserine <=> ADP + O-Phospho-L-homoserine (R01771, EC 2.7.1.39). Catalysed by homoserine kinase: thrB (LMON_2560).
(7) O-Phospho-L-homoserine => L-Cystathionine. Reaction R13363. No gene is listed for this step.
(8) L-Cystathionine => L-Homocysteine. L-Cystathionine + H2O <=> L-Homocysteine + Ammonia + Pyruvate (R01286, EC 4.4.1.13). Catalysed by cysteine-S-conjugate beta-lyase: LMON_1746; cysteine-S-conjugate beta-lyase: LMON_2382.
(9) L-Homocysteine => L-Methionine. 5-Methyltetrahydrofolate + L-Homocysteine <=> Tetrahydrofolate + L-Methionine (R00946, EC 2.1.1.13). Catalysed by methionine synthase / methylenetetrahydrofolate reductase (NADH): LMON_1745. Alternatively: 5-Methyltetrahydropteroyltri-L-glutamate + L-Homocysteine <=> Tetrahydropteroyltri-L-glutamate + L-Methionine (R04405, EC 2.1.1.14). Catalysed by 5-methyltetrahydropteroyltriglutamate--homocysteine methyltransferase: LMON_1748.

Cysteine biosynthesis, methionine => cysteine (module M00609, partly present)
(1) L-Methionine => S-Adenosyl-L-methionine. Orthophosphate + Diphosphate + S-Adenosyl-L-methionine <=> ATP + L-Methionine + H2O (R00177, EC 2.5.1.6). Catalysed by S-adenosylmethionine synthetase: metK (LMON_1731).
(2) S-Adenosyl-L-methionine => S-Adenosyl-L-homocysteine. Reaction R10404. No gene is listed for this step.
(3) S-Adenosyl-L-homocysteine => S-Ribosyl-L-homocysteine. S-Adenosyl-L-homocysteine + H2O <=> S-Ribosyl-L-homocysteine + Adenine (R00194, EC 3.2.2.9). Catalysed by adenosylhomocysteine nucleosidase: LMON_1558.
(4) S-Ribosyl-L-homocysteine => L-Homocysteine. S-Ribosyl-L-homocysteine <=> (S)-4,5-Dihydroxypentane-2,3-dione + L-Homocysteine (R01291, EC 4.4.1.21). Catalysed by S-ribosylhomocysteine lyase: LMON_1349.
(5) L-Homocysteine => L-Cystathionine. Reaction R10305. No gene is listed for this step.
(6) L-Cystathionine <=> L-Cysteine. Reaction R01001. No gene is listed for this step.

Further reactions
5'-Methylthioadenosine => 5-Methylthio-D-ribose. 5'-Methylthioadenosine + H2O <=> Adenine + 5-Methylthio-D-ribose (R01401, EC 3.2.2.9). Catalysed by adenosylhomocysteine nucleosidase: LMON_1558.
4-Methylthio-2-oxobutanoic acid <=> L-Methionine. L-Glutamine + 4-Methylthio-2-oxobutanoic acid <=> 2-Oxoglutaramate + L-Methionine (R12507, EC 2.6.1.117). Catalysed by L-glutamine---4-(methylsulfanyl)-2-oxobutanoate aminotransferase: LMON_0288.
Methanethiol => L-Methionine. O-Acetyl-L-homoserine + Methanethiol <=> L-Methionine + Acetate (R00651, EC 2.5.1.49). Catalysed by O-acetylhomoserine (thiol)-lyase: LMON_0595.
L-Homoserine => O-Acetyl-L-homoserine. Acetyl-CoA + L-Homoserine <=> CoA + O-Acetyl-L-homoserine (R01776, EC 2.3.1.31). Catalysed by homoserine O-acetyltransferase/O-succinyltransferase: metX.
O-Acetyl-L-homoserine => L-Homocysteine. O-Acetyl-L-homoserine + Hydrogen sulfide <=> L-Homocysteine + Acetate (R01287, EC 2.5.1.49). Catalysed by O-acetylhomoserine (thiol)-lyase: LMON_0595.
O-Acetyl-L-homoserine => L-Homocysteine. O-Acetyl-L-homoserine + Thiosulfate + Thioredoxin + H+ <=> L-Homocysteine + Sulfite + Thioredoxin disulfide + Acetate (R02026). Catalysed by cystathionine gamma-synthase: LMON_1747; O-acetylhomoserine (thiol)-lyase: LMON_0595.
O-Acetyl-L-homoserine => L-Cystathionine. O-Acetyl-L-homoserine + L-Cysteine <=> L-Cystathionine + Acetate (R03217, EC 2.5.1.48). Catalysed by cystathionine gamma-synthase: LMON_1747.
O-Succinyl-L-homoserine => 2-Oxobutanoate. O-Succinyl-L-homoserine + H2O <=> 2-Oxobutanoate + Succinate + Ammonia (R00999, EC 2.5.1.48). Catalysed by cystathionine gamma-synthase: LMON_1747.
2-Oxobutanoate <=> (S)-2-Aminobutanoate. (S)-2-Aminobutanoate + 2-Oxoglutarate <=> 2-Oxobutanoate + L-Glutamate (R10991, EC 2.6.1.42). Catalysed by branched-chain amino acid aminotransferase: LMON_0987.
O-Succinyl-L-homoserine => L-Homocysteine. O-Succinyl-L-homoserine + Hydrogen sulfide <=> L-Homocysteine + Succinate (R01288, EC 2.5.1.48). Catalysed by cystathionine gamma-synthase: LMON_1747.
L-Cysteine <=> Pyruvate. L-Cysteine + H2O <=> Hydrogen sulfide + Pyruvate + Ammonia (R00782, EC 4.4.1.13). Catalysed by cysteine-S-conjugate beta-lyase: LMON_1746; cysteine-S-conjugate beta-lyase: LMON_2382.
3-Sulfino-L-alanine => 3-Sulfinylpyruvate. 3-Sulfino-L-alanine + 2-Oxoglutarate <=> 3-Sulfinylpyruvate + L-Glutamate (R02619, EC 2.6.1.1). Catalysed by aspartate aminotransferase: aspB (LMON_1965).
Mercaptopyruvate => 3-Mercaptolactate. 3-Mercaptolactate + NAD+ <=> Mercaptopyruvate + NADH + H+ (R03104, EC 1.1.1.27). Catalysed by L-lactate dehydrogenase: ldh (LMON_0208), LMON_1600, LMON_1734.
L-Cysteine <=> Mercaptopyruvate. L-Cysteine + 2-Oxoglutarate <=> Mercaptopyruvate + Glutamate (R00896, EC 2.6.1.1). Catalysed by aspartate aminotransferase: aspB.
L-Cysteate <=> 3-Sulfopyruvate. L-Cysteate + 2-Oxoglutarate <=> 3-Sulfopyruvate + L-Glutamate (R02433, EC 2.6.1.1). Catalysed by aspartate aminotransferase: aspB.
L-Cystine => Thiocysteine. L-Cystine + H2O <=> Pyruvate + Ammonia + Thiocysteine (R02408, EC 4.4.1.13). Catalysed by cysteine-S-conjugate beta-lyase: LMON_1746; cysteine-S-conjugate beta-lyase: LMON_2382.
L-Serine => Dehydroalanine. L-Serine <=> Dehydroalanine + H2O (R00590, EC 4.3.1.17). Catalysed by L-serine dehydratase: LMON_1881.
O-Phospho-L-serine <=> 3-Phosphonooxypyruvate. O-Phospho-L-serine + 2-Oxoglutarate <=> 3-Phosphonooxypyruvate + L-Glutamate (R04173, EC 2.6.1.52). Catalysed by phosphoserine aminotransferase: serC (LMON_2844).
3-Phosphonooxypyruvate <=> 3-Phospho-D-glycerate. 3-Phospho-D-glycerate + NAD+ <=> 3-Phosphonooxypyruvate + NADH + H+ (R01513, EC 1.1.1.95). Catalysed by D-3-phosphoglycerate dehydrogenase / 2-oxoglutarate reductase: LMON_2843.
O-Phospho-L-serine => L-Cysteine. O-Phospho-L-serine + Hydrogen sulfide <=> L-Cysteine + Orthophosphate (R07274, EC 2.5.1.47). Catalysed by cysteine synthase: cysK.
L-Methionine S-oxide => L-Methionine. L-Methionine + Thioredoxin disulfide + H2O <=> L-Methionine S-oxide + Thioredoxin (R02025, EC 1.8.4.14). Catalysed by L-methionine (R)-S-oxide reductase: LMON_1662.

Modules complete in this genome
Cysteine biosynthesis, serine => cysteine (M00021)
